# Pinene, camphor and geraniol degradation - Brucella sp. BO3
KEGG pathway brub00907
Organism: Brucella sp. BO3 (Prokaryotes > Bacteria > Alphaproteobacteria > Brucella)
Projected from a reference pathway through KEGG orthologs, so not all of it need apply to this organism.
Only part of this genome's gene assignments is listed here.
Class: Metabolism > Metabolism of terpenoids and polyketides

Reactions:
  (2E)-5-Methylhexa-2,4-dienoyl-CoA => 3-Hydroxy-5-methylhex-4-enoyl-CoA. (2E)-5-Methylhexa-2,4-dienoyl-CoA + H2O <=> 3-Hydroxy-5-methylhex-4-enoyl-CoA (R08093, EC 4.2.1.17). Catalysed by enoyl-CoA hydratase: GRI33_12795.
  cis-2-Methyl-5-isopropylhexa-2,5-dienoyl-CoA => 3-Hydroxy-2,6-dimethyl-5-methylene-heptanoyl-CoA. cis-2-Methyl-5-isopropylhexa-2,5-dienoyl-CoA + H2O <=> 3-Hydroxy-2,6-dimethyl-5-methylene-heptanoyl-CoA (R06411, EC 4.2.1.17). Catalysed by enoyl-CoA hydratase: GRI33_12795.
  trans-2-Methyl-5-isopropylhexa-2,5-dienoyl-CoA => 3-Hydroxy-2,6-dimethyl-5-methylene-heptanoyl-CoA. trans-2-Methyl-5-isopropylhexa-2,5-dienoyl-CoA + H2O <=> 3-Hydroxy-2,6-dimethyl-5-methylene-heptanoyl-CoA (R06412, EC 4.2.1.17). Catalysed by enoyl-CoA hydratase: GRI33_12795.
